Path2Models BMID000000142337: Phenylalanine metabolism
Organism: Pectobacterium carotovorum subsp. carotovorum PCC21
11 reactions and 10 genes.
The model assigns no subsystems; reactions are grouped by the KEGG pathway of their KEGG reaction, so a group may be only a fragment of its pathway. Arrows are two-way because the pipeline did not curate directions.

reaction | equation | compartment | EC | gene rule | PMID
L-Phenylalanine:2-oxoglutarate aminotransferase | 2-oxoglutarate + L-phenylalanine ⇌ keto-phenylpyruvate + L-glutamate | intracellular | 2.6.1.1, 2.6.1.24, 2.6.1.42, 2.6.1.5, 2.6.1.57, 2.6.1.58, 2.6.1.60, 2.6.1.7, 2.6.1.9 | PCC21_034940 or PCC21_017500 or PCC21_021100 | -
D-Phenylalanine:2-oxoglutarate aminotransferase | 2-oxoglutarate + D-phenylalanine zwitterion ⇌ keto-phenylpyruvate + D-glutamate | intracellular | 2.6.1.21 | PCC21_029410 | -
D-phenylalanine:acceptor oxidoreductase (deaminating) | H2O + D-phenylalanine zwitterion + an oxidized electron acceptor ⇌ NH4(+) + keto-phenylpyruvate + AH2 | intracellular | 1.4.99.1 | PCC21_020180 | -
L-phenylalanine:NAD+ oxidoreductase (deaminating) | H2O + NAD(+) + L-phenylalanine ⇌ H(+) + NADH(2-) + NH4(+) + keto-phenylpyruvate | intracellular | 1.4.1.20, 1.4.1.9 | PCC21_017500 or PCC21_021100 or PCC21_034940 | -
acetaldehyde:NAD+ oxidoreductase (CoA-acetylating) | H(+) + NADH(2-) + acetyl-CoA(4-) ⇌ CoA + acetaldehyde + NAD(+) | intracellular | 1.2.1.10 | PCC21_020430 | -
(S)-3-hydroxyacyl-CoA:NAD+ oxidoreductase | H(+) + NADH(2-) + 3-oxoadipyl-CoA(5-) ⇌ 3-hydroxyadipyl-CoA + NAD(+) | intracellular | 1.1.1.157, 1.1.1.35 | PCC21_001940 or PCC21_028900 | -
(3S)-3-hydroxyacyl-CoA hydro-lyase | H2O + 2,3-didehydroadipoyl-CoA ⇌ 3-hydroxyadipyl-CoA | intracellular | 4.2.1.17 | PCC21_001940 or PCC21_028900 | -
L-Phenylalanine:oxygen oxidoreductase (deaminating) | H2O + dioxygen + L-phenylalanine ⇌ NH4(+) + keto-phenylpyruvate + hydrogen peroxide | intracellular | 1.4.3.2 | PCC21_017500 or PCC21_021100 or PCC21_034940 | -
L-phenylalanine:pyruvate aminotransferase | pyruvate + L-phenylalanine ⇌ keto-phenylpyruvate + L-alanine zwitterion | intracellular | 2.6.1.58 | PCC21_017500 or PCC21_021100 or PCC21_034940 | -
N-Benzoylglycine amidohydrolase | benzoate + glycine ⇌ N-benzoylglycine + H2O | intracellular | 3.5.1.32 | PCC21_009470 | -
L-Phenylalanine:oxygen 2-oxidoreductase (decarboxylating) | dioxygen + L-phenylalanine ⇌ CO(2) + 2-phenylacetamide | intracellular | 1.11.1.21, 1.11.1.7 | PCC21_025100 | -

Genes: PCC21_034940, PCC21_017500, PCC21_021100, PCC21_029410, PCC21_020180, PCC21_009470, PCC21_025100, PCC21_020430, PCC21_001940, PCC21_028900